Organism: Homo sapiens
Category: Metabolic

Summary
A triglyceride (TG, triacylglycerol, TAG, or triacylglyceride) is an ester derived from glycerol and three fatty acids. Triglycerides are the main constituents of body fat in humans and other animals, as well as vegetable fat. They are also present in the blood to enable the bidirectional transference of adipose fat and blood glucose from the liver, and are a major component of human skin oils. (Wikipedia) De novo biosynthesis of triglycerides is also known as the phosphatidic acid pathway, and it is mainly associated with the liver and adipose tissue. All membrane-localized enzymes are coloured dark green in the image. First, dihydroxyacetone phosphate (or glycerone phosphate) from glycolysis is used by the cytosolic enzyme glycerol-3-phosphate dehydrogenase [NAD(+)] to synthesize sn-glycerol 3-phosphate. Second, the mitochondrial outer membrane enzyme glycerol-3-phosphate acyltransferase esterifies an acyl-group to the sn-1 position of sn-glycerol 3-phosphate to form 1-acyl-sn-glycerol 3-phosphate (lysophosphatidic acid or LPA). The next three steps are localized to the endoplasmic reticulum membrane. The enzyme 1-acyl-sn-glycerol-3-phosphate acyltransferase converts LPA into phosphatidic acid (1,2-diacyl-sn-glycerol 3-phosphate) by esterifying an acyl-group to the sn-2 position of the glycerol backbone. Next, magnesium-dependent phosphatidate phosphatase catalyzes the conversion of phosphatidic acid into diacylglycerol. Last, the enzyme diacylglycerol O-acyltransferase synthesizes triacylglycerol from diacylglycerol and a fatty acyl-CoA.

Proteins
Glycerol-3-phosphate acyltransferase 1, mitochondrial (GPAM, Q9HCL2); Glycerol-3-phosphate dehydrogenase [NAD(+)], cytoplasmic (GPD1, P21695); 1-acyl-sn-glycerol-3-phosphate acyltransferase alpha (AGPAT1, Q99943); Diacylglycerol O-acyltransferase 1 (DGAT1, O75907); Phosphatidate phosphatase LPIN1 (LPIN1, Q14693)

Metabolites
Anteisopentadecanoyl-CoA; Coenzyme A; DG(21:0/i-14:0/0:0); Dihydroxyacetone phosphate; Glycerol 3-phosphate; Heneicosanoyl-CoA; Hydrogen Ion; Isotetradecanoyl-CoA; LPA(21:0/0:0); NAD; NADH; PA(21:0/i-14:0); Phosphate; TG(21:0/i-14:0/a-15:0); Water

Steps
1. NADH + Dihydroxyacetone phosphate + Hydrogen Ion => NAD + Glycerol 3-phosphate; catalysed by Glycerol-3-phosphate dehydrogenase [NAD(+)], cytoplasmic (GPD1)
2. Heneicosanoyl-CoA + Glycerol 3-phosphate => Coenzyme A + LPA(21:0/0:0); catalysed by Glycerol-3-phosphate acyltransferase 1, mitochondrial (GPAM)
3. LPA(21:0/0:0) + Isotetradecanoyl-CoA => Coenzyme A + PA(21:0/i-14:0); catalysed by 1-acyl-sn-glycerol-3-phosphate acyltransferase alpha (AGPAT1)
4. Water + PA(21:0/i-14:0) => DG(21:0/i-14:0/0:0) + Phosphate; catalysed by Phosphatidate phosphatase LPIN1 (LPIN1)
5. Anteisopentadecanoyl-CoA + DG(21:0/i-14:0/0:0) => Coenzyme A + TG(21:0/i-14:0/a-15:0); catalysed by Diacylglycerol O-acyltransferase 1 (DGAT1)

Linked pathways
Glycolysis via Dihydroxyacetone phosphate

References
PMID 18238778, PMID 21873652, PMID 16214399, PMID 8944226, PMID 24549054, PMID 7772607, PMID 14702039, PMID 17974005

Pathway: De Novo Triacylglycerol Biosynthesis TG(21:0/i-14:0/a-15:0) (SMP0035734, PW036636)